One subsystem of AGORA2 Streptococcus pneumoniae GA19690, a genome-scale metabolic model of Streptococcus pneumoniae GA19690, version 2.01: 23 reactions and 17 genes.

- chorismate + L-glutamine → 4-amino-4-deoxychorismate + L-glutamate in the cytosol. 4-amino-4-deoxychorismate synthase (EC 2.6.1.85), encoded by 760800.3.1820_21.peg or 760800.3.592_22.peg.
- 4-amino-4-deoxychorismate → 4-Aminobenzoate + proton + Pyruvate in the cytosol. 4-aminobenzoate synthase (EC 4.1.3.38), encoded by 760800.3.592_22.peg.
- 2-Amino-4-hydroxy-6-hydroxymethyl-7,8-dihydropteridine + 4-Aminobenzoate → Dihydropteroate + Water in the cytosol. dihydropteroate synthase (EC 2.5.1.15), encoded by SPAR59_RS04445.
- ATP + Dihydropteroate + L-glutamate → ADP + 7,8-Dihydrofolate + proton + hydrogenphosphate in the cytosol. dihydrofolate synthase (EC 6.3.2.12), encoded by 760800.3.176_11_19.peg or 760800.3.267_11_19.peg.
- 7,8-Dihydrofolate + Nicotinamide adenine dinucleotide phosphate ⇌ Folate + Nicotinamide adenine dinucleotide phosphate - reduced in the cytosol. dihydrofolate reductase (EC 1.5.1.3), encoded by SPAR59_RS10660.
- 7,8-Dihydrofolate + proton + Nicotinamide adenine dinucleotide phosphate - reduced ⇌ Nicotinamide adenine dinucleotide phosphate + 5,6,7,8-Tetrahydrofolate in the cytosol. Dihydrofolate Reductase (EC 1.5.1.3), encoded by 760800.3.1581_12.peg.
- ATP + L-glutamate + 5,6,7,8-Tetrahydrofolate → ADP + proton + hydrogenphosphate + Tetrahydrofolyl-[Glu](2) in the cytosol. TetrahydrofolateL-glutamate gamma-ligase (ADP-forming) (EC 6.3.2.17), encoded by 760800.3.176_11_19.peg or 760800.3.267_11_19.peg.
- ATP + Formate + 5,6,7,8-Tetrahydrofolate → 10-Formyltetrahydrofolate + ADP + hydrogenphosphate in the cytosol. Formate-Tetrahydrofolate Ligase (EC 6.3.2.17), encoded by SPAR59_RS09220.
- 10-Formyltetrahydrofolate + ATP + 4 L-glutamate → 10-formyltetrahydrofolate-[Glu](5) + ADP + 3 Water + proton + hydrogenphosphate in the cytosol. Folylpolyglutamate Synthetase (10Fthf) (EC 6.3.2.17), encoded by (SPAR59_RS04450 or SPAR59_RS03995) and (SPAR59_RS03995 or SPAR59_RS04450).
- Water + 5,10-Methenyltetrahydrofolate ⇌ 10-Formyltetrahydrofolate + proton in the cytosol. Methenyltetrahydrofolate Cyclohydrolase (EC 3.5.4.9), encoded by SPAR59_RS09220 or (SPAR59_RS07300 and SPAR59_RS07300).
- 2-Amino-4-hydroxy-6-hydroxymethyl-7,8-dihydropteridine diphosphate + 4-Aminobenzoate → Dihydropteroate + Diphosphate in the cytosol. dihydropteroate synthase (EC 2.5.1.15), encoded by 760800.3.266.peg.
- meso-2,6-Diaminoheptanedioate + Water + Nicotinamide adenine dinucleotide phosphate ⇌ proton + L-2-Amino-6-oxopimelate + Nicotinamide adenine dinucleotide phosphate - reduced + Ammonium in the cytosol. Meso-diaminopimelate D-dehydrogenase (EC 1.4.1.16), encoded by 760800.3.1963.peg.
- 7,8-dihydroneopterin 3-triphosphate(4-) + Water → Dihydroneopterin monophosphate + proton + Diphosphate in the cytosol. Dihydroneopterin triphosphate pyrophosphatase (EC 3.6.1.-), no gene assigned.
- Dihydroneopterin monophosphate + Water → Dihydroneopterin + hydrogenphosphate in the cytosol. Dihydroneopterin monophosphate dephosphorylase (EC 3.6.1.-), no gene assigned.
- Dihydroneopterin → 2-Amino-4-hydroxy-6-hydroxymethyl-7,8-dihydropteridine + glycolaldehyde in the cytosol. dihydroneopterin aldolase (EC 4.1.2.25), encoded by 760800.3.269_7.peg.
- 2-Amino-4-hydroxy-6-hydroxymethyl-7,8-dihydropteridine + ATP → 2-Amino-4-hydroxy-6-hydroxymethyl-7,8-dihydropteridine diphosphate + AMP + proton in the cytosol. 2-amino-4-hydroxy-6-hydroxymethyldihydropteridine diphosphokinase (EC 2.7.6.3), encoded by 760800.3.269_7.peg.
- 5-formyltetrahydrofolate(2-) + ATP → ADP + 5,10-Methenyltetrahydrofolate + hydrogenphosphate in the cytosol. 5-Formethyltetrahydrofolate Cyclo-Ligase (EC 6.3.3.2), encoded by SPAR59_RS06705.
- 5,10-Methylenetetrahydrofolate + Nicotinamide adenine dinucleotide phosphate ⇌ 5,10-Methenyltetrahydrofolate + Nicotinamide adenine dinucleotide phosphate - reduced in the cytosol. Methylenetetrahydrofolate Dehydrogenase (NADP) (EC 1.5.1.5), encoded by SPAR59_RS07300 and SPAR59_RS07300.
- 5-Methyltetrahydrofolate + Nicotinamide adenine dinucleotide phosphate ⇌ 2 proton + 5,10-Methylenetetrahydrofolate + Nicotinamide adenine dinucleotide phosphate - reduced in the cytosol. methylenetetrahydrofolate reductase NADPH2 (EC 1.5.1.20), encoded by SPAR59_RS05585.
- GTP + Water → Formamidopyrimidine nucleoside triphosphate in the cytosol. GTP 7, 8-8, 9-Dihydrolase (EC 3.5.4.16), encoded by SPAR59_RS04455.
- Formamidopyrimidine nucleoside triphosphate + Water → 2,5-Diaminopyrimidine nucleoside triphosphate + Formate + proton in the cytosol. Formamidopyrimidine Nucleoside Triphosphate 7, 8-8, 9-Dihydrolase (EC 3.5.4.16), encoded by SPAR59_RS04455.
- 2,5-Diaminopyrimidine nucleoside triphosphate → 2,5-Diamino-6-(5-triphosphoryl-3,4-trihydroxy-2-oxopentyl)- amino-4-oxopyrimidine in the cytosol. GTP 7, 8-8, 9-Dihydrolase (EC 3.5.4.16), encoded by SPAR59_RS04455.
- 7,8-dihydroneopterin 3-triphosphate(4-) + Water → 2,5-Diamino-6-(5-triphosphoryl-3,4-trihydroxy-2-oxopentyl)- amino-4-oxopyrimidine in the cytosol. 2-Amino-4-Hydroxy-6- (Erythro-1, 2, 3-Trihydroxypropyl) Dihydropteridine Triphosphate 7, 8-8, 9-Dihydrolase (EC 3.5.4.16), encoded by SPAR59_RS04455.

Subsystem: Folate metabolism